# Biosynthesis of cofactors - Limimaricola variabilis (part 2 of 2)
KEGG pathway lvr01240
Organism: Limimaricola variabilis (Prokaryotes > Bacteria > Alphaproteobacteria > Limimaricola)
The steps and any description are KEGG's general ones. This genome's genes are matched to them by orthology.

Cobalamin biosynthesis, aerobic, uroporphyrinogen III => precorrin 2 => cobyrinate a,c-diamide (module M00925, partly present)
(10) Hydrogenobyrinate => Hydrogenobyrinate a,c diamide. Hydrogenobyrinate + 2 L-Glutamine + 2 ATP + 2 H2O <=> Hydrogenobyrinate a,c diamide + 2 Orthophosphate + 2 L-Glutamate + 2 ADP (R05224, EC 6.3.5.9). Catalysed by cobyrinic acid a,c-diamide synthase: T8T21_05130.
(11) Hydrogenobyrinate a,c diamide => Cob(II)yrinate a,c diamide. Hydrogenobyrinate a,c diamide + Cobalt ion + ATP + H2O <=> Cob(II)yrinate a,c diamide + Orthophosphate + ADP + H+ (R05227, EC 6.6.1.2). Catalysed by cobaltochelatase CobN: cobN (T8T21_10195); cobaltochelatase CobS: cobS (T8T21_06600); cobaltochelatase CobT: cobT (T8T21_06610).

Riboflavin biosynthesis, plants and bacteria, GTP => riboflavin/FMN/FAD (module M00125, partly present)
(1) GTP => 2,5-Diamino-6-(5-phospho-D-ribosylamino)pyrimidin-4(3H)-one. GTP + 4 H2O <=> Formate + 2,5-Diamino-6-(5-phospho-D-ribosylamino)pyrimidin-4(3H)-one + 2 Orthophosphate (R00425, EC 3.5.4.25). Catalysed by GTP cyclohydrolase II: ribA (T8T21_12115); 3,4-dihydroxy 2-butanone 4-phosphate synthase / GTP cyclohydrolase II: ribB (T8T21_08770).
(2) 2,5-Diamino-6-(5-phospho-D-ribosylamino)pyrimidin-4(3H)-one => 5-Amino-6-(5'-phosphoribosylamino)uracil. 2,5-Diamino-6-(5-phospho-D-ribosylamino)pyrimidin-4(3H)-one + H2O <=> 5-Amino-6-(5'-phosphoribosylamino)uracil + Ammonia (R03459, EC 3.5.4.26). Catalysed by diaminohydroxyphosphoribosylaminopyrimidine deaminase / 5-amino-6-(5-phosphoribosylamino)uracil reductase: ribD (T8T21_08100).
(3) 5-Amino-6-(5'-phosphoribosylamino)uracil => 5-Amino-6-(5'-phospho-D-ribitylamino)uracil. 5-Amino-6-(5'-phospho-D-ribitylamino)uracil + NADP+ <=> 5-Amino-6-(5'-phosphoribosylamino)uracil + NADPH + H+ (R03458, EC 1.1.1.193). Catalysed by diaminohydroxyphosphoribosylaminopyrimidine deaminase / 5-amino-6-(5-phosphoribosylamino)uracil reductase: ribD.
(4) 5-Amino-6-(5'-phospho-D-ribitylamino)uracil => 5-Amino-6-(1-D-ribitylamino)uracil. Reaction R07280. No gene is listed for this step.
(5) New starting compound: D-Ribulose 5-phosphate => L-3,4-Dihydroxybutan-2-one 4-phosphate. D-Ribulose 5-phosphate <=> L-3,4-Dihydroxybutan-2-one 4-phosphate + Formate (R07281, EC 4.1.99.12). Catalysed by 3,4-dihydroxy 2-butanone 4-phosphate synthase / GTP cyclohydrolase II: ribB.
(6) 5-Amino-6-(1-D-ribitylamino)uracil + L-3,4-Dihydroxybutan-2-one 4-phosphate => 6,7-Dimethyl-8-(D-ribityl)lumazine. 5-Amino-6-(1-D-ribitylamino)uracil + L-3,4-Dihydroxybutan-2-one 4-phosphate <=> 6,7-Dimethyl-8-(D-ribityl)lumazine + 2 H2O + Orthophosphate (R04457, EC 2.5.1.78). Catalysed by 6,7-dimethyl-8-ribityllumazine synthase: T8T21_08765.
(7) 6,7-Dimethyl-8-(D-ribityl)lumazine => Riboflavin. 2 6,7-Dimethyl-8-(D-ribityl)lumazine <=> Riboflavin + 5-Amino-6-(1-D-ribitylamino)uracil (R00066, EC 2.5.1.9). Catalysed by riboflavin synthase: T8T21_08075.
(8) Riboflavin => FMN. ATP + Riboflavin <=> ADP + FMN (R00549, EC 2.7.1.26). Catalysed by riboflavin kinase / FMN adenylyltransferase: T8T21_13790.
(9) FMN => FAD. ATP + FMN <=> Diphosphate + FAD (R00161, EC 2.7.7.2). Catalysed by riboflavin kinase / FMN adenylyltransferase: T8T21_13790.

De novo pyrimidine biosynthesis, glutamine (+ PRPP) => UMP (module M00051, partly present)
(1) L-Glutamine => Carbamoyl phosphate. 2 ATP + L-Glutamine + HCO3- + H2O <=> 2 ADP + Orthophosphate + L-Glutamate + Carbamoyl phosphate (R00575, EC 6.3.5.5). Catalysed by carbamoyl-phosphate synthase large subunit: carB (T8T21_15585); carbamoyl-phosphate synthase small subunit: carA (T8T21_07415).
(2) Carbamoyl phosphate => N-Carbamoyl-L-aspartate. Carbamoyl phosphate + L-Aspartate <=> Orthophosphate + N-Carbamoyl-L-aspartate (R01397, EC 2.1.3.2). Catalysed by aspartate carbamoyltransferase catalytic subunit: T8T21_13165.
(3) N-Carbamoyl-L-aspartate => (S)-Dihydroorotate. (S)-Dihydroorotate + H2O <=> N-Carbamoyl-L-aspartate (R01993, EC 3.5.2.3). Catalysed by dihydroorotase: pyrC (T8T21_00540), pyrC (T8T21_13160).
(4) (S)-Dihydroorotate => Orotate. (S)-Dihydroorotate + Quinone <=> Orotate + Hydroquinone (R01868, EC 1.3.5.2). Catalysed by dihydroorotate dehydrogenase: T8T21_00145.
(5) Orotate + 5-Phospho-alpha-D-ribose 1-diphosphate => Orotidine 5'-phosphate. Orotidine 5'-phosphate + Diphosphate <=> Orotate + 5-Phospho-alpha-D-ribose 1-diphosphate (R01870, EC 2.4.2.10). Catalysed by orotate phosphoribosyltransferase: T8T21_00535.
(6) Orotidine 5'-phosphate => UMP. Orotidine 5'-phosphate <=> UMP + CO2 (R00965, EC 4.1.1.23). Catalysed by orotidine-5'-phosphate decarboxylase: pyrF (T8T21_10070).

Ubiquinone biosynthesis, prokaryotes, chorismate (+ polyprenyl-PP) => ubiquinol (module M00117, partly present)
(1) Chorismate <=> 4-Hydroxybenzoate. Reaction R01302. No gene is listed for this step.
(2) 4-Hydroxybenzoate + all-trans-Polyprenyl diphosphate => 4-Hydroxy-3-polyprenylbenzoate. all-trans-Polyprenyl diphosphate + 4-Hydroxybenzoate <=> 4-Hydroxy-3-polyprenylbenzoate + Diphosphate (R05000, EC 2.5.1.39). Catalysed by 4-hydroxybenzoate polyprenyltransferase: ubiA (T8T21_13130).
(3) 4-Hydroxy-3-polyprenylbenzoate => 2-Polyprenylphenol. Reaction R04985. No gene is listed for this step.
(4) 2-Polyprenylphenol => 2-Polyprenyl-6-hydroxyphenol. Reaction R08768. No gene is listed for this step.
(5) 2-Polyprenyl-6-hydroxyphenol => 2-Polyprenyl-6-methoxyphenol. 2-Polyprenyl-6-hydroxyphenol + S-Adenosyl-L-methionine <=> 2-Polyprenyl-6-methoxyphenol + S-Adenosyl-L-homocysteine (R08769, EC 2.1.1.222). Catalysed by 2-polyprenyl-6-hydroxyphenyl methylase / 3-demethylubiquinone-9 3-methyltransferase: ubiG (T8T21_10985).
(6) 2-Polyprenyl-6-methoxyphenol => 2-Methoxy-6-all-trans-polyprenyl-1,4-benzoquinol. 2-Polyprenyl-6-methoxyphenol + Oxygen <=> 2-Methoxy-6-all-trans-polyprenyl-1,4-benzoquinol + H2O (R12658, EC 1.14.13.-). Catalysed by 2-octaprenyl-6-methoxyphenol hydroxylase: T8T21_07435, T8T21_12150.
(7) 2-Methoxy-6-all-trans-polyprenyl-1,4-benzoquinol => 5-Methoxy-2-methyl-3-(all-trans-polyprenyl)benzene-1,4-diol. S-Adenosyl-L-methionine + 2-Methoxy-6-all-trans-polyprenyl-1,4-benzoquinol <=> S-Adenosyl-L-homocysteine + 5-Methoxy-2-methyl-3-(all-trans-polyprenyl)benzene-1,4-diol (R09737, EC 2.1.1.201). Catalysed by demethylmenaquinone methyltransferase / 2-methoxy-6-polyprenyl-1,4-benzoquinol methylase: ubiE (T8T21_11185).
(8) 5-Methoxy-2-methyl-3-(all-trans-polyprenyl)benzene-1,4-diol => 3-Demethylubiquinol. Reaction R12067. No gene is listed for this step.
(9) 3-Demethylubiquinol => Ubiquinol. S-Adenosyl-L-methionine + 3-Demethylubiquinol <=> S-Adenosyl-L-homocysteine + Ubiquinol (R12657, EC 2.1.1.64). Catalysed by 2-polyprenyl-6-hydroxyphenyl methylase / 3-demethylubiquinone-9 3-methyltransferase: ubiG.

Pyridoxal phosphate biosynthesis, erythrose-4P => pyridoxal-P (module M00124, partly present)
(1) D-Erythrose 4-phosphate <=> 4-Phospho-D-erythronate. Reaction R01825. No gene is listed for this step.
(2) 4-Phospho-D-erythronate <=> 2-Oxo-3-hydroxy-4-phosphobutanoate. Reaction R04210. No gene is listed for this step.
(3) 2-Oxo-3-hydroxy-4-phosphobutanoate <=> O-Phospho-4-hydroxy-L-threonine. O-Phospho-4-hydroxy-L-threonine + 2-Oxoglutarate <=> 2-Oxo-3-hydroxy-4-phosphobutanoate + L-Glutamate (R05085, EC 2.6.1.52). Catalysed by phosphoserine aminotransferase: T8T21_11665.
(4) O-Phospho-4-hydroxy-L-threonine => 2-Amino-3-oxo-4-phosphonooxybutyrate. O-Phospho-4-hydroxy-L-threonine + NAD+ <=> 2-Amino-3-oxo-4-phosphonooxybutyrate + NADH + H+ (R05681, EC 1.1.1.262). Catalysed by 4-hydroxythreonine-4-phosphate dehydrogenase: pdxA (T8T21_03205).
(5) 2-Amino-3-oxo-4-phosphonooxybutyrate => 3-Amino-2-oxopropyl phosphate. 2-Amino-3-oxo-4-phosphonooxybutyrate <=> 3-Amino-2-oxopropyl phosphate + CO2 (R07406, EC 1.1.1.262). Catalysed by 4-hydroxythreonine-4-phosphate dehydrogenase: pdxA.
(6) 3-Amino-2-oxopropyl phosphate => Pyridoxine phosphate. 3-Amino-2-oxopropyl phosphate + 1-Deoxy-D-xylulose 5-phosphate <=> Pyridoxine phosphate + Orthophosphate + 2 H2O (R05838, EC 2.6.99.2). Catalysed by pyridoxine 5-phosphate synthase: T8T21_11920.
(7) Pyridoxine phosphate => Pyridoxal phosphate. Pyridoxine phosphate + Oxygen <=> Hydrogen peroxide + Pyridoxal phosphate (R00278, EC 1.4.3.5). Catalysed by pyridoxamine 5'-phosphate oxidase: pdxH (T8T21_01320), T8T21_11785.

NAD biosynthesis, tryptophan => quinolinate => NAD (module M00912, partly present)
(1) L-Tryptophan => L-Formylkynurenine. L-Tryptophan + Oxygen <=> L-Formylkynurenine (R00678, EC 1.13.11.11). Catalysed by tryptophan 2,3-dioxygenase: kynA (T8T21_01605).
(2) L-Formylkynurenine => L-Kynurenine. Reaction R01959. No gene is listed for this step.
(3) L-Kynurenine => 3-Hydroxy-L-kynurenine. Reaction R01960. No gene is listed for this step.
(4) 3-Hydroxy-L-kynurenine => 3-Hydroxyanthranilate. 3-Hydroxy-L-kynurenine + H2O <=> 3-Hydroxyanthranilate + L-Alanine (R02668, EC 3.7.1.3). Catalysed by kynureninase: kynU (T8T21_06500).
(5) 3-Hydroxyanthranilate => 2-Amino-3-carboxymuconate semialdehyde. Reaction R02665. No gene is listed for this step.
(6) 2-Amino-3-carboxymuconate semialdehyde => Quinolinate. Quinolinate + H2O <=> 2-Amino-3-carboxymuconate semialdehyde (R04293). Non-enzymatic.
(7) Quinolinate => Nicotinate D-ribonucleotide. Reaction R03348 (nadC), as in step 3 of module M00115.
(8) Nicotinate D-ribonucleotide => Deamino-NAD+. Reaction R03005 (T8T21_15340), as in step 4 of module M00115.
(9) Deamino-NAD+ => NAD+. Reaction R00257 (T8T21_01350), as in step 5 of module M00115.

Thiamine biosynthesis, prokaryotes, AIR (+ DXP/glycine) => TMP/TPP (module M00895, partly present)
(1) Sulfur-carrier protein => Adenylyl-[sulfur-carrier protein]. Reaction R07459. No gene is listed for this step.
(2) Adenylyl-[sulfur-carrier protein] => Thiocarboxy-[sulfur-carrier protein]. Reaction R07461. No gene is listed for this step.
(3) New starting compound: Glycine => Iminoglycine. Glycine + Oxygen <=> Iminoglycine + Hydrogen peroxide (R07463, EC 1.4.3.19). Catalysed by glycine oxidase: T8T21_19280.
(4) 1-Deoxy-D-xylulose 5-phosphate + Iminoglycine + Thiocarboxy-[sulfur-carrier protein] => 2-[(2R,5Z)-2-Carboxy-4-methylthiazol-5(2H)-ylidene]ethyl phosphate. 1-Deoxy-D-xylulose 5-phosphate + Iminoglycine + Thiocarboxy-[sulfur-carrier protein] <=> 2-[(2R,5Z)-2-Carboxy-4-methylthiazol-5(2H)-ylidene]ethyl phosphate + Sulfur-carrier protein + 2 H2O (R10247, EC 2.8.1.10). Catalysed by thiazole synthase: T8T21_19270.
(5) 2-[(2R,5Z)-2-Carboxy-4-methylthiazol-5(2H)-ylidene]ethyl phosphate => 2-(2-Carboxy-4-methylthiazol-5-yl)ethyl phosphate. Reaction R09977. No gene is listed for this step.
(6) New starting compound: Aminoimidazole ribotide => 4-Amino-2-methyl-5-(phosphooxymethyl)pyrimidine. Aminoimidazole ribotide + S-Adenosyl-L-methionine <=> 4-Amino-2-methyl-5-(phosphooxymethyl)pyrimidine + 5'-Deoxyadenosine + L-Methionine + Formate + CO (R03472, EC 4.1.99.17). Catalysed by phosphomethylpyrimidine synthase: thiC (T8T21_02100).
(7) 4-Amino-2-methyl-5-(phosphooxymethyl)pyrimidine => 4-Amino-5-hydroxymethyl-2-methylpyrimidine diphosphate. ATP + 4-Amino-2-methyl-5-(phosphooxymethyl)pyrimidine <=> ADP + 4-Amino-5-hydroxymethyl-2-methylpyrimidine diphosphate (R04509, EC 2.7.4.7). Catalysed by hydroxymethylpyrimidine/phosphomethylpyrimidine kinase: thiD (T8T21_19285).
(8) 4-Amino-5-hydroxymethyl-2-methylpyrimidine diphosphate + 2-(2-Carboxy-4-methylthiazol-5-yl)ethyl phosphate => Thiamin monophosphate. 4-Amino-5-hydroxymethyl-2-methylpyrimidine diphosphate + 2-(2-Carboxy-4-methylthiazol-5-yl)ethyl phosphate <=> Thiamin monophosphate + Diphosphate + CO2 (R10712, EC 2.5.1.3). Catalysed by thiamine-phosphate pyrophosphorylase: T8T21_04785, T8T21_19265.
(9) Thiamin monophosphate => Thiamin diphosphate. Reaction R00617. No gene is listed for this step.

F420 biosynthesis, archaea (module M00378, partly present)
(1) 5-Amino-6-(1-D-ribitylamino)uracil => 5-Amino-5-(4-hydroxybenzyl)-6-(D-ribitylimino)-5,6-dihydrouracil. Reaction R12161. No gene is listed for this step.
(2) 5-Amino-5-(4-hydroxybenzyl)-6-(D-ribitylimino)-5,6-dihydrouracil => 7,8-Didemethyl-8-hydroxy-5-deazariboflavin. Reaction R12162. No gene is listed for this step.
(3) New starting compound: (2S)-2-Phospholactate => (2S)-Lactyl-2-diphospho-5'-guanosine. (2S)-2-Phospholactate + GTP <=> (2S)-Lactyl-2-diphospho-5'-guanosine + Diphosphate (R09397, EC 2.7.7.68). Catalysed by 2-phospho-L-lactate/phosphoenolpyruvate guanylyltransferase: cofC (T8T21_14995).
(4) (2S)-Lactyl-2-diphospho-5'-guanosine + 7,8-Didemethyl-8-hydroxy-5-deazariboflavin => Coenzyme F420-0. 7,8-Didemethyl-8-hydroxy-5-deazariboflavin + (2S)-Lactyl-2-diphospho-5'-guanosine <=> Coenzyme F420-0 + GMP (R09398, EC 2.7.8.28). Catalysed by LPPG:FO 2-phospho-L-lactate transferase: cofD (T8T21_15000).
(5) Coenzyme F420-0 => Coenzyme F420-1. Coenzyme F420-0 + GTP + L-Glutamate <=> Coenzyme F420-1 + GDP + Orthophosphate (R09399, EC 6.3.2.31). Catalysed by coenzyme F420-0:L-glutamate ligase / coenzyme F420-1:gamma-L-glutamate ligase: cofE (T8T21_14990).
(6) Coenzyme F420-1 => Coenzyme F420. Coenzyme F420-1 + GTP + L-Glutamate <=> Coenzyme F420 + GDP + Orthophosphate (R09400, EC 6.3.2.34). Catalysed by coenzyme F420-0:L-glutamate ligase / coenzyme F420-1:gamma-L-glutamate ligase: cofE.

Pantothenate biosynthesis, valine/L-aspartate => pantothenate (module M00119, partly present)
(1) L-Valine <=> 3-Methyl-2-oxobutanoic acid. L-Valine + 2-Oxoglutarate <=> 3-Methyl-2-oxobutanoic acid + L-Glutamate (R01214, EC 2.6.1.42). Catalysed by branched-chain amino acid aminotransferase: T8T21_10705.
(2) 3-Methyl-2-oxobutanoic acid => 2-Dehydropantoate. 5,10-Methylenetetrahydrofolate + 3-Methyl-2-oxobutanoic acid + H2O <=> Tetrahydrofolate + 2-Dehydropantoate (R01226, EC 2.1.2.11). Catalysed by 3-methyl-2-oxobutanoate hydroxymethyltransferase: panB (T8T21_09190).
(3) 2-Dehydropantoate => (R)-Pantoate. Reaction R02472. No gene is listed for this step.
(4) New starting compound: L-Aspartate => beta-Alanine. Reaction R00489. No gene is listed for this step.
(5) (R)-Pantoate + beta-Alanine => Pantothenate. ATP + (R)-Pantoate + beta-Alanine <=> AMP + Diphosphate + Pantothenate (R02473, EC 6.3.2.1). Catalysed by pantoate--beta-alanine ligase: panC (T8T21_09185).

Further reactions
- Demethylmenaquinol => Menaquinol. Demethylmenaquinol + S-Adenosyl-L-methionine <=> Menaquinol + S-Adenosyl-L-homocysteine (R09736, EC 2.1.1.163). Catalysed by demethylmenaquinone methyltransferase / 2-methoxy-6-polyprenyl-1,4-benzoquinol methylase: ubiE.
- Coproporphyrin III => Fe-coproporphyrin III. Fe-coproporphyrin III + 2 H+ <=> Coproporphyrin III + Fe2+ (R11329, EC 4.99.1.9). Catalysed by protoporphyrin/coproporphyrin ferrochelatase: hemH.
- Glycine => 5-Aminolevulinate. Succinyl-CoA + Glycine <=> 5-Aminolevulinate + CoA + CO2 (R00830, EC 2.3.1.37). Catalysed by 5-aminolevulinate synthase: hemA (T8T21_00970), hemA (T8T21_08990).
- Sirohydrochlorin => Siroheme. Siroheme + 2 H+ <=> Fe2+ + Sirohydrochlorin (R02864, EC 4.99.1.4). Catalysed by uroporphyrin-III C-methyltransferase / precorrin-2 dehydrogenase / sirohydrochlorin ferrochelatase: T8T21_00515.
- 7,8-Dihydroneopterin => 6-(Hydroxymethyl)-7,8-dihydropterin. 7,8-Dihydroneopterin <=> Glycolaldehyde + 6-(Hydroxymethyl)-7,8-dihydropterin (R03504, EC 4.1.2.25). Catalysed by 7,8-dihydroneopterin aldolase/epimerase/oxygenase: T8T21_07480.
- 6-(Hydroxymethyl)-7,8-dihydropterin => Dihydropteroate. 6-(Hydroxymethyl)-7,8-dihydropterin + 4-Aminobenzoate <=> Dihydropteroate + H2O (R03066, EC 2.5.1.15). Catalysed by dihydropteroate synthase: folP (T8T21_07475).
- 6-Hydroxymethyl-7,8-dihydropterin diphosphate => Dihydropteroate. 6-Hydroxymethyl-7,8-dihydropterin diphosphate + 4-Aminobenzoate <=> Diphosphate + Dihydropteroate (R03067, EC 2.5.1.15). Catalysed by dihydropteroate synthase: folP.
- Dihydropteroate => Dihydrofolate. ATP + Dihydropteroate + L-Glutamate <=> ADP + Orthophosphate + Dihydrofolate (R02237, EC 6.3.2.12, 6.3.2.17). Catalysed by dihydrofolate synthase / folylpolyglutamate synthase: T8T21_10400.
- D-Glucose 1-phosphate => UDP-glucose. UTP + D-Glucose 1-phosphate <=> Diphosphate + UDP-glucose (R00289, EC 2.7.7.9). Catalysed by UTP--glucose-1-phosphate uridylyltransferase: galU (T8T21_10835).
- UDP-glucose => UDP-glucuronate. UDP-glucose + H2O + 2 NAD+ <=> UDP-glucuronate + 2 NADH + 2 H+ (R00286, EC 1.1.1.22). Catalysed by UDPglucose 6-dehydrogenase: T8T21_20810.
- Thiamine => Thiamin diphosphate. ATP + Thiamine <=> AMP + Thiamin diphosphate (R00619, EC 2.7.6.2). Catalysed by thiamine pyrophosphokinase: T8T21_08775.
- 3-Aminopropanal => beta-Alanine. 3-Aminopropanal + NAD+ + H2O <=> beta-Alanine + NADH + H+ (R00904, EC 1.2.1.3). Catalysed by aldehyde dehydrogenase (NAD+): T8T21_02615, T8T21_12220, T8T21_14180.
- 8-Amino-7-(carboxyamino)nonanoate => Dethiobiotin. 8-Amino-7-(carboxyamino)nonanoate + ATP <=> Dethiobiotin + ADP + Orthophosphate (R12934, EC 6.3.3.3). Catalysed by dethiobiotin synthetase: bioD.
- Chorismate => 4-Amino-4-deoxychorismate. Chorismate + L-Glutamine <=> 4-Amino-4-deoxychorismate + L-Glutamate (R01716, EC 2.6.1.85). Catalysed by para-aminobenzoate synthetase component I: T8T21_15590.
- 4-Amino-4-deoxychorismate => 4-Aminobenzoate. 4-Amino-4-deoxychorismate <=> 4-Aminobenzoate + Pyruvate (R05553, EC 4.1.3.38). Catalysed by 4-amino-4-deoxychorismate lyase: T8T21_15595.
- Phylloquinone => Phylloquinol. Phylloquinone + NADH + H+ <=> Phylloquinol + NAD+ (R03816, EC 1.6.5.2). Catalysed by NAD(P)H dehydrogenase (quinone): T8T21_14140, T8T21_19710, wrbA (T8T21_20235).
- Heme => Heme O. Heme + H2O + trans,trans-Farnesyl diphosphate <=> Heme O + Diphosphate (R07411, EC 2.5.1.141). Catalysed by heme o synthase: cyoE (T8T21_07050).
- Heme O => Heme A. Heme O + H2O + 2 Acceptor <=> Heme A + 2 Reduced acceptor (R07412, EC 1.17.99.9). Catalysed by heme a synthase: T8T21_04770.
- GTP => 7,8-Dihydroneopterin 3'-triphosphate. GTP + H2O <=> 7,8-Dihydroneopterin 3'-triphosphate + Formate (R00424, EC 3.5.4.16). Catalysed by GTP cyclohydrolase IB: folE2 (T8T21_07525).
- 7,8-Dihydroneopterin 3'-triphosphate => 6-Pyruvoyltetrahydropterin. 7,8-Dihydroneopterin 3'-triphosphate <=> 6-Pyruvoyltetrahydropterin + Triphosphate (R04286, EC 4.2.3.12). Catalysed by 6-pyruvoyltetrahydropterin/6-carboxytetrahydropterin synthase: T8T21_01360.
- 4-Methyl-5-(2-phosphooxyethyl)thiazole + 4-Amino-5-hydroxymethyl-2-methylpyrimidine diphosphate => Thiamin monophosphate. 4-Amino-5-hydroxymethyl-2-methylpyrimidine diphosphate + 4-Methyl-5-(2-phosphooxyethyl)thiazole <=> Diphosphate + Thiamin monophosphate (R03223, EC 2.5.1.3). Catalysed by thiamine-phosphate pyrophosphorylase: T8T21_04785, T8T21_19265.
- Menaquinone => Menaquinol. Menaquinone + H+ + NADH <=> Menaquinol + NAD+ (R02964, EC 1.6.5.2). Catalysed by NAD(P)H dehydrogenase (quinone): T8T21_14140, T8T21_19710, wrbA.
- NAD+ => NADP+. ATP + NAD+ <=> ADP + NADP+ (R00104, EC 2.7.1.23). Catalysed by NAD+ kinase: T8T21_00030.
- Tetrahydrofolate <=> THF-L-glutamate. ATP + Tetrahydrofolate + L-Glutamate <=> ADP + Orthophosphate + THF-L-glutamate (R00942, EC 6.3.2.17). Catalysed by dihydrofolate synthase / folylpolyglutamate synthase: T8T21_10400.
- UDP-glucuronate <=> UDP-D-galacturonate (R01385, EC 5.1.3.6). Catalysed by UDP-glucuronate 4-epimerase: T8T21_19345.
- 4-Amino-5-hydroxymethyl-2-methylpyrimidine => 4-Amino-2-methyl-5-(phosphooxymethyl)pyrimidine. ATP + 4-Amino-5-hydroxymethyl-2-methylpyrimidine <=> ADP + 4-Amino-2-methyl-5-(phosphooxymethyl)pyrimidine (R03471, EC 2.7.1.49). Catalysed by hydroxymethylpyrimidine/phosphomethylpyrimidine kinase: thiD.
- Enzyme N6-(dihydrolipoyl)lysine <=> Enzyme N6-(lipoyl)lysine. Enzyme N6-(dihydrolipoyl)lysine + NAD+ <=> Enzyme N6-(lipoyl)lysine + NADH + H+ (R07618, EC 1.8.1.4). Catalysed by dihydrolipoyl dehydrogenase: lpdA (T8T21_01065), lpdA (T8T21_09500).
- L-Methionine => S-Adenosyl-L-methionine. Orthophosphate + Diphosphate + S-Adenosyl-L-methionine <=> ATP + L-Methionine + H2O (R00177, EC 2.5.1.6). Catalysed by S-adenosylmethionine synthetase: metK (T8T21_14485).
- Nicotinamide => Nicotinate. Nicotinamide + H2O <=> Nicotinate + Ammonia (R01268, EC 3.5.1.19). Catalysed by nicotinamidase/pyrazinamidase: pncA (T8T21_11680).
- Nicotinate => Nicotinate D-ribonucleotide. Nicotinate D-ribonucleotide + Diphosphate + ADP + Orthophosphate <=> Nicotinate + 5-Phospho-alpha-D-ribose 1-diphosphate + ATP + H2O + H+ (R01724, EC 6.3.4.21). Catalysed by nicotinate phosphoribosyltransferase: pncB (T8T21_11685).
- Cob(I)alamin => Cobamide coenzyme. ATP + Cob(I)alamin <=> Triphosphate + Cobamide coenzyme (R01492, EC 2.5.1.17). Catalysed by cob(I)alamin adenosyltransferase: T8T21_12255; cob(I)alamin adenosyltransferase: cobO.
- 3-(4-Hydroxyphenyl)pyruvate => Homogentisate. 3-(4-Hydroxyphenyl)pyruvate + Oxygen <=> Homogentisate + CO2 (R02521, EC 1.13.11.27). Catalysed by 4-hydroxyphenylpyruvate dioxygenase: hppD (T8T21_16400).
- L-Cysteine => [Enzyme]-S-sulfanylcysteine. [Enzyme]-cysteine + L-Cysteine <=> [Enzyme]-S-sulfanylcysteine + L-Alanine (R07460, EC 2.8.1.7). Catalysed by cysteine desulfurase: T8T21_03365.
- Reduced FMN => Dimethylbenzimidazole. Reduced FMN + Oxygen <=> Dimethylbenzimidazole + D-Erythrose 4-phosphate + H2O (R09083, EC 1.13.11.79). Catalysed by 5,6-dimethylbenzimidazole synthase: bluB (T8T21_09800).
- THF-polyglutamate <=> THF-polyglutamate. ATP + THF-polyglutamate(n) + L-Glutamate <=> ADP + Orthophosphate + THF-polyglutamate(n+1) (R04241, EC 6.3.2.17). Catalysed by dihydrofolate synthase / folylpolyglutamate synthase: T8T21_10400.

Other genes on the map
- folK (T8T21_11940): 2-amino-4-hydroxy-6-hydroxymethyldihydropteridine diphosphokinase [K00950; EC 2.7.6.3]

Modules complete in this genome
- Adenine ribonucleotide biosynthesis, IMP => ADP,ATP (M00049)
- Pyrimidine ribonucleotide biosynthesis, UMP => UDP/UTP,CDP/CTP (M00052)
- C1-unit interconversion, prokaryotes (M00140)
- NAD biosynthesis, aspartate => quinolinate => NAD (M00115)
- Glutathione biosynthesis, glutamate => glutathione (M00118)
- Coenzyme A biosynthesis, pantothenate => CoA (M00120)
- Biotin biosynthesis, pimeloyl-ACP/CoA => biotin (M00123)
- Pimeloyl-ACP biosynthesis, BioC-BioH pathway, malonyl-ACP => pimeloyl-ACP (M00572)
- Lipoic acid biosynthesis, plants and bacteria, octanoyl-ACP => dihydrolipoyl-E2/H (M00881)
- Molybdenum cofactor biosynthesis, GTP => molybdenum cofactor (M00880)
